Pantothenate and CoA biosynthesis in an organism or community that the file does not name
Subsystem of finalModels (diCenzo-GC/S_meliloti_pSymA_swapping), a genome-scale metabolic model of an organism or community that the file does not name. It holds 11 reactions and 12 genes.
The model file names no subsystems; reactions are grouped by the subsystem or pathway that their identifiers have in BiGG, VMH, KEGG or MetaCyc, so a group may be only a fragment of its pathway.

- NADP + Pantoate ⇌ NADPH + H+ + 2-Dehydropantoate in the cytosol. Pantoate NADP 2 oxidoreductase (EC 1.1.1.169), encoded by Annotated_BL225C.CDS.9019.
- 5-10-Methylenetetrahydrofolate + H2O + 3-Methyl-2-oxobutanoate ⇌ Tetrahydrofolate + 2-Dehydropantoate in the cytosol. 5,10-Methylenetetrahydrofolate:3-methyl-2-oxobutanoate (EC 2.1.2.11), encoded by (Annotated_BL225C.CDS.9115 or Annotated_BL225C.CDS.12818) or (Annotated_BL225C.CDS.11398 or Annotated_BL225C.CDS.11397).
- NADPH + H+ + ALCTT ⇌ NADP + 2,3-Dihydroxy-isovalerate in the cytosol. 2,3-Dihydroxy-3-methylbutanoate:NADP+ oxidoreductase (isomerizing) (EC 1.1.1.86), encoded by Annotated_BL225C.CDS.9019.
- 2,3-Dihydroxy-isovalerate → H2O + 3-Methyl-2-oxobutanoate in the cytosol. 2,3-Dihydroxy-3-methylbutanoate hydro-lyase (EC 4.2.1.9), encoded by Annotated_BL225C.CDS.10350 or Annotated_BL225C.CDS.9790.
- CoA + apo-ACP ⇌ ACP + Adenosine 3-5-bisphosphate in the cytosol. CoA:apo-[acyl-carrier-protein] pantetheinephosphotransferase (EC 2.7.8.-, 2.7.8.7), encoded by Annotated_BL225C.CDS.7835.
- PAN + ATP ⇌ ADP + 4-phosphopantothenate in the cytosol. ATP:pantothenate 4'-phosphotransferase (EC 2.7.1.33), encoded by Annotated_BL225C.CDS.10291.
- L-Cysteine + CTP + 4-phosphopantothenate → PPi + CMP + (R)-4'-Phosphopantothenoyl-L-cysteine in the cytosol. phosphopantothenate-cysteine ligase (EC 6.3.2.5), encoded by Annotated_BL225C.CDS.10600.
- H+ + (R)-4'-Phosphopantothenoyl-L-cysteine → CO2 + Phosphopantetheine in the cytosol. N-[(R)-4'-Phosphopantothenoyl]-L-cysteine carboxy-lyase (EC 4.1.1.36), encoded by Annotated_BL225C.CDS.10600 and Annotated_BL225C.CDS.10600.
- ATP + Phosphopantetheine ⇌ PPi + Dephospho-CoA in the cytosol. ATP:pantetheine-4'-phosphate adenylyltransferase (EC 2.7.7.3), encoded by Annotated_BL225C.CDS.8393.
- ATP + Dephospho-CoA → CoA + ADP in the cytosol. ATP:dephospho-CoA 3'-phosphotransferase (EC 2.7.1.24), encoded by Annotated_BL225C.CDS.10246.
- ATP + L-Cysteine + 4-phosphopantothenate → PPi + AMP + (R)-4'-Phosphopantothenoyl-L-cysteine in the cytosol. 4 Phosphopantothenate L cysteine ligase (EC 6.3.2.5, 6.3.2.51), encoded by Annotated_BL225C.CDS.10600.